# Tryptophan metabolism - Bacillus thuringiensis HD1011
KEGG pathway btw00380
Organism: Bacillus thuringiensis HD1011 (Prokaryotes > Bacteria > Bacilli > Bacillus)
Projected from a reference pathway through KEGG orthologs, so not all of it need apply to this organism.
Class: Metabolism > Amino acid metabolism

[Reactions]
- L-Tryptophan => L-Formylkynurenine. L-Tryptophan + Oxygen <=> L-Formylkynurenine (R00678, EC 1.13.11.11). Catalysed by tryptophan 2,3-dioxygenase: kynA (BF38_3926).
- L-Formylkynurenine => L-Kynurenine. L-Formylkynurenine + H2O <=> Formate + L-Kynurenine (R01959, EC 3.5.1.9). Catalysed by arylformamidase: kynB (BF38_3927).
- 3-Hydroxy-L-kynurenine => 3-Hydroxyanthranilate. 3-Hydroxy-L-kynurenine + H2O <=> 3-Hydroxyanthranilate + L-Alanine (R02668, EC 3.7.1.3). Catalysed by kynureninase: kynU (BF38_3928).
- 3-Hydroxyanthranilate => Cinnavalininate. 2 3-Hydroxyanthranilate + 4 Oxygen <=> Cinnavalininate + 2 Superoxide + 2 Hydrogen peroxide + 2 H+ (R02670, EC 1.11.1.6). Catalysed by catalase: BF38_2099, ektA (BF38_2387), BF38_4181, katA (BF38_4319).
- Indole-3-acetaldehyde => Indole-3-acetate. Indole-3-acetaldehyde + NAD+ + H2O <=> Indole-3-acetate + NADH + H+ (R02678, EC 1.2.1.3). Catalysed by aldehyde dehydrogenase (NAD+): BF38_2505, BF38_3999, BF38_4728.
- L-Tryptophan => Indolepyruvate. L-Tryptophan + H2O + Oxygen <=> Indolepyruvate + Ammonia + Hydrogen peroxide (R00677, EC 1.4.3.2). Catalysed by L-amino-acid oxidase: BF38_3143, BF38_3233.
- (Indol-3-yl)acetamide => Indole-3-acetate. (Indol-3-yl)acetamide + H2O <=> Indole-3-acetate + Ammonia (R03096, EC 3.5.1.4). Catalysed by amidase: BF38_3140, BF38_3283, BF38_3778.
- L-Formylkynurenine => Formylanthranilate. L-Formylkynurenine + H2O <=> Formylanthranilate + L-Alanine (R03936, EC 3.7.1.3). Catalysed by kynureninase: kynU.
- Formylanthranilate => Anthranilate. Formylanthranilate + H2O <=> Formate + Anthranilate (R00988, EC 3.5.1.9). Catalysed by arylformamidase: kynB.
- L-Kynurenine => Anthranilate. L-Kynurenine + H2O <=> Anthranilate + L-Alanine (R00987, EC 3.7.1.3). Catalysed by kynureninase: kynU.
- 2-Oxoadipate => Glutaryl-CoA. 2-Oxoadipate + CoA + NAD+ <=> Glutaryl-CoA + CO2 + NADH + H+ (R01933, EC 1.2.1.-). Catalysed by dihydrolipoyl dehydrogenase: lpdA (BF38_3943), lpdA (BF38_5140), lpdA (BF38_5331); 2-oxoglutarate dehydrogenase E2 component (dihydrolipoamide succinyltransferase): sucB (BF38_2483).
- Acetoacetyl-CoA => Acetyl-CoA. 2 Acetyl-CoA <=> CoA + Acetoacetyl-CoA (R00238, EC 2.3.1.9). Catalysed by acetyl-CoA C-acetyltransferase: BF38_1071, BF38_4803, thlA (BF38_5195).
- 5-Hydroxy-N-formylkynurenine => 5-Hydroxykynurenine. 5-Hydroxy-N-formylkynurenine + H2O <=> 5-Hydroxykynurenine + Formate (R04911, EC 3.5.1.9). Catalysed by arylformamidase: kynB.
- 5-Hydroxyindoleacetaldehyde => 5-Hydroxyindoleacetate. 5-Hydroxyindoleacetaldehyde + NAD+ + H2O <=> 5-Hydroxyindoleacetate + H+ + NADH (R04903, EC 1.2.1.3). Catalysed by aldehyde dehydrogenase (NAD+): BF38_2505, BF38_3999, BF38_4728.
- Melatonin => 6-Hydroxymelatonin. Melatonin + [Reduced NADPH---hemoprotein reductase] + Oxygen <=> 6-Hydroxymelatonin + [Oxidized NADPH---hemoprotein reductase] + H2O (R03629, EC 1.14.14.1). Catalysed by cytochrome P450 / NADPH-cytochrome P450 reductase: cyp102A1 (BF38_4372).
